Pathway: Chloroalkane and chloroalkene degradation - Mesorhizobium sp. M9A.F.Ca.ET.002.03.1.2
KEGG pathway mesm00625
Organism: Mesorhizobium sp. M9A.F.Ca.ET.002.03.1.2 (Prokaryotes > Bacteria > Alphaproteobacteria > Mesorhizobium)
The steps and any description are KEGG's general ones. This genome's genes are matched to them by orthology.
Class: Metabolism > Xenobiotics biodegradation and metabolism

## Reactions
Chloroacetaldehyde => Chloroacetic acid. Chloroacetaldehyde + NAD+ + H2O <=> Chloroacetic acid + NADH + H+ (R05286, EC 1.2.1.3). Catalysed by aldehyde dehydrogenase (NAD+): EJ066_01340, EJ066_07955, EJ066_15640, EJ066_15960.
Chloroacetic acid => Glycolate. Chloroacetic acid + H2O <=> Glycolate + Hydrochloric acid (R05287, EC 3.8.1.2, 3.8.1.3). Catalysed by 2-haloacid dehalogenase: EJ066_01320, EJ066_18365; haloacetate dehalogenase: EJ066_00545, EJ066_05480.
trans-3-Chloro-2-propene-1-ol => trans-3-Chloroallyl aldehyde. trans-3-Chloro-2-propene-1-ol + NAD+ <=> trans-3-Chloroallyl aldehyde + NADH + H+ (R05233, EC 1.1.1.1). Catalysed by alcohol dehydrogenase: EJ066_25150; S-(hydroxymethyl)glutathione dehydrogenase / alcohol dehydrogenase: EJ066_22210; alcohol dehydrogenase, propanol-preferring: adhP (EJ066_05475), EJ066_17955, EJ066_25150.
trans-3-Chloroallyl aldehyde => trans-3-Chloroacrylic acid. trans-3-Chloroallyl aldehyde + H2O <=> trans-3-Chloroacrylic acid + 2 H+ (R05237, EC 1.2.1.3). Catalysed by aldehyde dehydrogenase (NAD+): EJ066_01340, EJ066_07955, EJ066_15640, EJ066_15960.
cis-3-Chloro-2-propene-1-ol => cis-3-Chloroallyl aldehyde. cis-3-Chloro-2-propene-1-ol + NAD+ <=> cis-3-Chloroallyl aldehyde + NADH + H+ (R05234, EC 1.1.1.1). Catalysed by alcohol dehydrogenase: EJ066_25150; S-(hydroxymethyl)glutathione dehydrogenase / alcohol dehydrogenase: EJ066_22210; alcohol dehydrogenase, propanol-preferring: adhP, EJ066_17955, EJ066_25150.
cis-3-Chloroallyl aldehyde => cis-3-Chloroacrylic acid. cis-3-Chloroallyl aldehyde + H2O <=> cis-3-Chloroacrylic acid + 2 H+ (R05238, EC 1.2.1.3). Catalysed by aldehyde dehydrogenase (NAD+): EJ066_01340, EJ066_07955, EJ066_15640, EJ066_15960.
Acetylene => Ethylene. Acetylene + Reduced ferredoxin + 2 H+ + ATP + H2O <=> Ethylene + Oxidized ferredoxin + ADP + Orthophosphate (R05496, EC 1.18.6.1). Catalysed by nitrogenase molybdenum-iron protein alpha chain: nifD (EJ066_12230); nitrogenase iron protein NifH: nifH (EJ066_12225); nitrogenase molybdenum-iron protein beta chain: nifK (EJ066_12235).
